One subsystem of MAG1 (Sahak212/metabolic_models), a genome-scale metabolic model of an organism or community that the file does not name: 52 reactions and 4 genes.

1. Succinyl-CoA:acetyl-CoA C-acyltransferase, EC 2.3.1.16
   CoA + 3-Oxoadipyl-CoA -> Acetyl-CoA + Succinyl-CoA  (cytosol)
   Genes: gnl_Prokka_MAG1_2_891687_890530
   KEGG R00829; MetaNetX MNXR94967

2. acetyl-CoA:propanoyl-CoA 2-C-acetyltransferase, EC 2.3.1.16
   Acetyl-CoA + Propionyl-CoA <-> CoA + 2-Methylacetoacetyl-CoA  (cytosol)
   Genes: gnl_Prokka_MAG1_2_891687_890530
   KEGG R00927; MetaNetX MNXR95195

3. butanoyl-CoA:acetyl-CoA C-butanoyltransferase, EC 2.3.1.16
   Acetyl-CoA + Butyryl-CoA <-> CoA + 3-Oxohexanoyl-CoA  (cytosol)
   Genes: gnl_Prokka_MAG1_2_891687_890530
   KEGG R01177; MetaNetX MNXR95196

4. Octanoyl-CoA:acetyl-CoA C-acyltransferase, EC 2.3.1.16
   Acetyl-CoA + Octanoyl-CoA <-> CoA + 3-Oxodecanoyl-CoA  (cytosol)
   Genes: gnl_Prokka_MAG1_2_891687_890530
   KEGG R03778; MetaNetX MNXR95198

5. myristoyl-CoA:acetylCoA C-myristoyltransferase, EC 2.3.1.16
   Acetyl-CoA + Myristoyl-CoA <-> CoA + 3-Oxopalmitoyl-CoA  (cytosol)
   Genes: gnl_Prokka_MAG1_2_891687_890530
   KEGG R03991; MetaNetX MNXR95203

6. Decanoyl-CoA:acetyl-CoA C-acyltransferase, EC 2.3.1.16
   Acetyl-CoA + Decanoyl-CoA <-> CoA + 3-Oxododecanoyl-CoA  (cytosol)
   Genes: gnl_Prokka_MAG1_2_891687_890530
   KEGG R04742; MetaNetX MNXR95200

7. Hexanoyl-CoA:acetyl-CoA C-acyltransferase, EC 2.3.1.16
   Acetyl-CoA + Hexanoyl-CoA <-> CoA + 3-Oxooctanoyl-CoA  (cytosol)
   Genes: gnl_Prokka_MAG1_2_891687_890530
   KEGG R04747; MetaNetX MNXR109092

8. rxn03796, EC 2.3.1.16
   CoA + Benzoyl acetyl-CoA <-> H+ + Acetyl-CoA + Benzoyl-CoA  (cytosol)
   Genes: gnl_Prokka_MAG1_2_891687_890530
   KEGG R05506; MetaNetX MNXR109642

9. Acyl-CoA:acetyl-CoA C-acyltransferase, EC 2.3.1.16
   Acetyl-CoA + Acyl-CoA <-> CoA + 3-Oxoacyl-CoA  (cytosol)
   Genes: gnl_Prokka_MAG1_2_891687_890530
   KEGG R00391; MetaNetX MNXR100928

10. Lauroyl-CoA:acetyl-CoA C-acyltransferase, EC 2.3.1.16
   Acetyl-CoA + Lauroyl-CoA <-> CoA + 3-Oxotetradecanoyl-CoA  (cytosol)
   Genes: gnl_Prokka_MAG1_2_891687_890530
   KEGG R03858; MetaNetX MNXR95201

11. rxn07681, EC 2.3.1.16
   Acetyl-CoA + OPC6-CoA <-> CoA + 3-Oxo-OPC8-CoA  (cytosol)
   Genes: gnl_Prokka_MAG1_2_891687_890530
   KEGG R07891; MetaNetX MNXR111474

12. rxn07685, EC 2.3.1.16
   Acetyl-CoA + OPC4-CoA <-> CoA + 3-Oxo-OPC6-CoA  (cytosol)
   Genes: gnl_Prokka_MAG1_2_891687_890530
   KEGG R07895; MetaNetX MNXR111478

13. rxn07689, EC 2.3.1.16
   Acetyl-CoA + (+)-7-Isojasmonic acid CoA <-> CoA + 3-Oxo-OPC4-CoA  (cytosol)
   Genes: gnl_Prokka_MAG1_2_891687_890530
   KEGG R07899; MetaNetX MNXR111482

14. rxn07727, EC 2.3.1.16
   Acetyl-CoA + (4Z,7Z,10Z,13Z,16Z,19Z)-Docosahexaenoyl-CoA <-> CoA + (6Z,9Z,12Z,15Z,18Z,21Z)-3-Oxotetracosahexa-6,9,12,15,18,21-enoyl-CoA  (cytosol)
   Genes: gnl_Prokka_MAG1_2_891687_890530
   KEGG R07937; MetaNetX MNXR111520

15. rxn07743, EC 2.3.1.16
   Acetyl-CoA + (4Z,7Z,10Z,13Z,16Z)-Docosapentaenoyl-CoA <-> CoA + (6Z,9Z,12Z,15Z,18Z)-3-Oxotetracosapenta-6,9,12,15,18-enoyl-CoA  (cytosol)
   Genes: gnl_Prokka_MAG1_2_891687_890530
   KEGG R07953; MetaNetX MNXR111536

16. 7-methyl-3-oxo-6-octenoyl-CoA:acetyl-CoA C-acyltransferase, EC 2.3.1.16
   CoA + 7-Methyl-3-oxo-6-octenoyl-CoA <-> Acetyl-CoA + 5-Methylhex-4-enoyl-CoA  (cytosol)
   Genes: gnl_Prokka_MAG1_2_891687_890530
   KEGG R08091; MetaNetX MNXR111670

17. 3-methylcrotonyl-CoA:acetyl-CoA C-acyltransferase, EC 2.3.1.16
   CoA + 5-Methyl-3-oxo-4-hexenoyl-CoA <-> H+ + Acetyl-CoA + Dimethylacryloyl-CoA  (cytosol)
   Genes: gnl_Prokka_MAG1_2_891687_890530
   KEGG R08095; MetaNetX MNXR111674

18. Butanoate:CoA ligase (AMP-forming), EC 6.2.1.2, 6.2.1.3
   ATP + CoA + Butyrate -> H+ + AMP + PPi + Butyryl-CoA  (cytosol)
   Genes: gnl_Prokka_MAG1_2_134126_135658 or gnl_Prokka_MAG1_2_452931_451399 or gnl_Prokka_MAG1_2_1581717_1583207
   KEGG R01176; MetaNetX MNXR106852

19. Palmitate:CoA ligase (AMP-forming), EC 6.2.1.2, 6.2.1.3
   ATP + CoA + Palmitate -> H+ + AMP + PPi + Palmitoyl-CoA  (cytosol)
   Genes: gnl_Prokka_MAG1_2_134126_135658 or gnl_Prokka_MAG1_2_452931_451399 or gnl_Prokka_MAG1_2_1581717_1583207
   KEGG R01280; MetaNetX MNXR99153

20. acetyl-CoA C-acyltransferase, putative / 3-ketoacyl-CoA thiolase, putative, EC 2.3.1.16
   CoA + 3alpha,7alpha-Dihydroxy-5beta-24-oxocholestanoyl-CoA -> Propionyl-CoA + Chenodeoxyglycocholoyl-CoA  (cytosol)
   Genes: gnl_Prokka_MAG1_2_891687_890530

21. FACOAL140(ISO), EC 6.2.1.2, 6.2.1.3
   ATP + CoA + fa1 -> AMP + PPi + fa1coa  (cytosol)
   Genes: gnl_Prokka_MAG1_2_134126_135658 or gnl_Prokka_MAG1_2_452931_451399 or gnl_Prokka_MAG1_2_1581717_1583207

22. FACOAL150(anteiso), EC 6.2.1.2, 6.2.1.3
   ATP + CoA + fa4 -> AMP + PPi + fa4coa  (cytosol)
   Genes: gnl_Prokka_MAG1_2_134126_135658 or gnl_Prokka_MAG1_2_452931_451399 or gnl_Prokka_MAG1_2_1581717_1583207

23. FACOAL150(ISO), EC 6.2.1.2, 6.2.1.3
   ATP + CoA + fa3 -> AMP + PPi + fa3coa  (cytosol)
   Genes: gnl_Prokka_MAG1_2_134126_135658 or gnl_Prokka_MAG1_2_452931_451399 or gnl_Prokka_MAG1_2_1581717_1583207

24. FACOAL160(ISO), EC 6.2.1.2, 6.2.1.3
   ATP + CoA + fa6 -> AMP + PPi + fa6coa  (cytosol)
   Genes: gnl_Prokka_MAG1_2_134126_135658 or gnl_Prokka_MAG1_2_452931_451399 or gnl_Prokka_MAG1_2_1581717_1583207

25. FACOAL170(anteiso), EC 6.2.1.2, 6.2.1.3
   ATP + CoA + fa12 -> AMP + PPi + fa12coa  (cytosol)
   Genes: gnl_Prokka_MAG1_2_134126_135658 or gnl_Prokka_MAG1_2_452931_451399 or gnl_Prokka_MAG1_2_1581717_1583207

26. FACOAL170(ISO), EC 6.2.1.2, 6.2.1.3
   ATP + CoA + fa11 -> AMP + PPi + fa11coa  (cytosol)
   Genes: gnl_Prokka_MAG1_2_134126_135658 or gnl_Prokka_MAG1_2_452931_451399 or gnl_Prokka_MAG1_2_1581717_1583207

27. acyl-coenzyme A ligase, EC 6.2.1.2, 6.2.1.3
   ATP + CoA + Myristic acid -> H+ + AMP + PPi + Myristoyl-CoA  (cytosol)
   Genes: gnl_Prokka_MAG1_2_134126_135658 or gnl_Prokka_MAG1_2_452931_451399 or gnl_Prokka_MAG1_2_1581717_1583207

28. fatty-acid-CoA ligase (decanoate transport via vectoral Co-A coupling), EC 6.2.1.2, 6.2.1.3
   ATP [cytosol] + CoA [cytosol] + H+ [extracellular space] + Decanoate [extracellular space] -> 2 H+ [cytosol] + AMP [cytosol] + PPi [cytosol] + Decanoyl-CoA [cytosol]
   Genes: gnl_Prokka_MAG1_2_134126_135658 or gnl_Prokka_MAG1_2_452931_451399 or gnl_Prokka_MAG1_2_1581717_1583207

29. fatty-acid-CoA ligase (dodecanoate transport via vectoral Co-A coupling), EC 6.2.1.2, 6.2.1.3
   ATP [cytosol] + CoA [cytosol] + H+ [extracellular space] + ddca [extracellular space] -> 2 H+ [cytosol] + AMP [cytosol] + PPi [cytosol] + Lauroyl-CoA [cytosol]
   Genes: gnl_Prokka_MAG1_2_134126_135658 or gnl_Prokka_MAG1_2_452931_451399 or gnl_Prokka_MAG1_2_1581717_1583207

30. fatty-acid-CoA ligase (tetradecanoate transport via vectoral Co-A coupling), EC 6.2.1.2, 6.2.1.3
   ATP [cytosol] + CoA [cytosol] + H+ [extracellular space] + Myristic acid [extracellular space] -> 2 H+ [cytosol] + AMP [cytosol] + PPi [cytosol] + Myristoyl-CoA [cytosol]
   Genes: gnl_Prokka_MAG1_2_134126_135658 or gnl_Prokka_MAG1_2_452931_451399 or gnl_Prokka_MAG1_2_1581717_1583207

31. fatty-acid-CoA ligase (tetradecenoate transport via vectoral Co-A coupling), EC 6.2.1.2, 6.2.1.3
   ATP [cytosol] + CoA [cytosol] + H+ [extracellular space] + tetradecenoate [extracellular space] -> H+ [cytosol] + AMP [cytosol] + PPi [cytosol] + Tetradecenoyl-CoA [cytosol]
   Genes: gnl_Prokka_MAG1_2_134126_135658 or gnl_Prokka_MAG1_2_452931_451399 or gnl_Prokka_MAG1_2_1581717_1583207

32. fatty-acid-CoA ligase (hexadecanoate transport via vectoral Co-A coupling), EC 6.2.1.2, 6.2.1.3
   ATP [cytosol] + CoA [cytosol] + H+ [extracellular space] + Palmitate [extracellular space] -> 2 H+ [cytosol] + AMP [cytosol] + PPi [cytosol] + Palmitoyl-CoA [cytosol]
   Genes: gnl_Prokka_MAG1_2_134126_135658 or gnl_Prokka_MAG1_2_452931_451399 or gnl_Prokka_MAG1_2_1581717_1583207

33. fatty-acid-CoA ligase (hexadecenoate transport via vectoral Co-A coupling), EC 6.2.1.2, 6.2.1.3
   ATP [cytosol] + CoA [cytosol] + H+ [extracellular space] + hexadecenoate [extracellular space] -> H+ [cytosol] + AMP [cytosol] + PPi [cytosol] + Hexadecenoyl-CoA [cytosol]
   Genes: gnl_Prokka_MAG1_2_134126_135658 or gnl_Prokka_MAG1_2_452931_451399 or gnl_Prokka_MAG1_2_1581717_1583207

34. fatty-acid-CoA ligase (octadecanoate transport via vectoral Co-A coupling), EC 6.2.1.2, 6.2.1.3
   ATP [cytosol] + CoA [cytosol] + H+ [extracellular space] + ocdca [extracellular space] -> 2 H+ [cytosol] + AMP [cytosol] + PPi [cytosol] + strcoa [cytosol]
   Genes: gnl_Prokka_MAG1_2_134126_135658 or gnl_Prokka_MAG1_2_452931_451399 or gnl_Prokka_MAG1_2_1581717_1583207

35. fatty-acid-CoA ligase (octadecenoate transport via vectoral Co-A coupling), EC 6.2.1.2, 6.2.1.3
   ATP [cytosol] + CoA [cytosol] + H+ [extracellular space] + octadecenoate [extracellular space] -> H+ [cytosol] + AMP [cytosol] + PPi [cytosol] + Octadecenoyl-CoA [cytosol]
   Genes: gnl_Prokka_MAG1_2_134126_135658 or gnl_Prokka_MAG1_2_452931_451399 or gnl_Prokka_MAG1_2_1581717_1583207

36. fatty-acid-CoA ligase (hexanoate transport via vectoral Co-A coupling), EC 6.2.1.2, 6.2.1.3
   ATP [cytosol] + CoA [cytosol] + H+ [extracellular space] + Hexanoate [extracellular space] -> 2 H+ [cytosol] + AMP [cytosol] + PPi [cytosol] + Hexanoyl-CoA [cytosol]
   Genes: gnl_Prokka_MAG1_2_134126_135658 or gnl_Prokka_MAG1_2_452931_451399 or gnl_Prokka_MAG1_2_1581717_1583207

37. fatty-acid-CoA ligase (octanoate transport via vectoral Co-A coupling), EC 6.2.1.2, 6.2.1.3
   ATP [cytosol] + CoA [cytosol] + H+ [extracellular space] + octanoate [extracellular space] -> 2 H+ [cytosol] + AMP [cytosol] + PPi [cytosol] + Octanoyl-CoA [cytosol]
   Genes: gnl_Prokka_MAG1_2_134126_135658 or gnl_Prokka_MAG1_2_452931_451399 or gnl_Prokka_MAG1_2_1581717_1583207

38. 3-ketoacyl-CoA thiolase, EC 2.3.1.16
   CoA + 3-Oxostearoyl-CoA -> H+ + Acetyl-CoA + Palmitoyl-CoA  (cytosol)
   Genes: gnl_Prokka_MAG1_2_891687_890530

39. octanoyl-CoA ligase, EC 6.2.1.2, 6.2.1.3
   ATP + CoA + octanoate -> H+ + AMP + PPi + Octanoyl-CoA  (cytosol)
   Genes: gnl_Prokka_MAG1_2_134126_135658 or gnl_Prokka_MAG1_2_452931_451399 or gnl_Prokka_MAG1_2_1581717_1583207
   MetaNetX MNXR99205

40. fatty-acid--CoA ligase (octadecynoate), EC 6.2.1.2, 6.2.1.3
   ATP + CoA + octadecynoate -> AMP + PPi + Octadecynoyl-CoA  (cytosol)
   Genes: gnl_Prokka_MAG1_2_134126_135658 or gnl_Prokka_MAG1_2_452931_451399 or gnl_Prokka_MAG1_2_1581717_1583207

41. acyl-coenzyme A ligase, EC 6.2.1.2, 6.2.1.3
   ATP + CoA + ocdca -> H+ + AMP + PPi + strcoa  (cytosol)
   Genes: gnl_Prokka_MAG1_2_134126_135658 or gnl_Prokka_MAG1_2_452931_451399 or gnl_Prokka_MAG1_2_1581717_1583207
   MetaNetX MNXR99164

42. acyl-coenzyme A ligase, EC 6.2.1.2, 6.2.1.3
   ATP + CoA + ddca -> H+ + AMP + PPi + Lauroyl-CoA  (cytosol)
   Genes: gnl_Prokka_MAG1_2_134126_135658 or gnl_Prokka_MAG1_2_452931_451399 or gnl_Prokka_MAG1_2_1581717_1583207
   MetaNetX MNXR120051

43. fatty-acid--CoA ligase (decanoate), peroxisomal, EC 6.2.1.2, 6.2.1.3
   ATP + CoA + Decanoate -> H+ + AMP + PPi + Decanoyl-CoA  (cytosol)
   Genes: gnl_Prokka_MAG1_2_134126_135658 or gnl_Prokka_MAG1_2_452931_451399 or gnl_Prokka_MAG1_2_1581717_1583207
   MetaNetX MNXR118203

44. fatty-acid--CoA ligase (Iso-C16:1), EC 6.2.1.2, 6.2.1.3
   ATP + CoA + Fatty acid (Iso-C16:1) <-> H+ + AMP + PPi + Iso-C16:1 CoA  (cytosol)
   Genes: gnl_Prokka_MAG1_2_134126_135658 or gnl_Prokka_MAG1_2_452931_451399 or gnl_Prokka_MAG1_2_1581717_1583207

45. fatty-acid--CoA ligase (anteiso-C17:1), EC 6.2.1.2, 6.2.1.3
   ATP + CoA + Fatty acid (Anteiso-C17:1) <-> H+ + AMP + PPi + Anteiso-C17:1 CoA  (cytosol)
   Genes: gnl_Prokka_MAG1_2_134126_135658 or gnl_Prokka_MAG1_2_452931_451399 or gnl_Prokka_MAG1_2_1581717_1583207

46. fatty-acid--CoA ligase (Iso-C17:1), EC 6.2.1.2, 6.2.1.3
   ATP + CoA + Fatty acid (Iso-C17:1) <-> H+ + AMP + PPi + Iso-C17:1 CoA  (cytosol)
   Genes: gnl_Prokka_MAG1_2_134126_135658 or gnl_Prokka_MAG1_2_452931_451399 or gnl_Prokka_MAG1_2_1581717_1583207

47. fatty-acid--CoA ligase (Iso-C14:0), EC 6.2.1.2, 6.2.1.3
   ATP + CoA + fa1 -> AMP + PPi + Iso-C14:0 CoA  (cytosol)
   Genes: gnl_Prokka_MAG1_2_134126_135658 or gnl_Prokka_MAG1_2_452931_451399 or gnl_Prokka_MAG1_2_1581717_1583207

48. fatty-acid--CoA ligase (anteiso-C15:0), EC 6.2.1.2, 6.2.1.3
   ATP + CoA + fa4 -> AMP + PPi + Anteiso-C15:0 CoA  (cytosol)
   Genes: gnl_Prokka_MAG1_2_134126_135658 or gnl_Prokka_MAG1_2_452931_451399 or gnl_Prokka_MAG1_2_1581717_1583207

49. fatty-acid--CoA ligase (Iso-C15:0), EC 6.2.1.2, 6.2.1.3
   ATP + CoA + fa3 -> AMP + PPi + Iso-C15:0 CoA  (cytosol)
   Genes: gnl_Prokka_MAG1_2_134126_135658 or gnl_Prokka_MAG1_2_452931_451399 or gnl_Prokka_MAG1_2_1581717_1583207

50. fatty-acid--CoA ligase (Iso-C16:0), EC 6.2.1.2, 6.2.1.3
   ATP + CoA + fa6 -> AMP + PPi + Iso-C16:0 CoA  (cytosol)
   Genes: gnl_Prokka_MAG1_2_134126_135658 or gnl_Prokka_MAG1_2_452931_451399 or gnl_Prokka_MAG1_2_1581717_1583207

51. fatty-acid--CoA ligase (Iso-C17:0), EC 6.2.1.2, 6.2.1.3
   ATP + CoA + fa11 -> AMP + PPi + Iso-C17:0 CoA  (cytosol)
   Genes: gnl_Prokka_MAG1_2_134126_135658 or gnl_Prokka_MAG1_2_452931_451399 or gnl_Prokka_MAG1_2_1581717_1583207

52. acyl coa transferase (c18:1(c9)), EC 6.2.1.2, 6.2.1.3
   ATP + CoA + Oleate -> H+ + AMP + PPi + cis-octadec-9-enoyl-coa  (cytosol)
   Genes: gnl_Prokka_MAG1_2_134126_135658 or gnl_Prokka_MAG1_2_452931_451399 or gnl_Prokka_MAG1_2_1581717_1583207
   MetaNetX MNXR122919

Genes: gnl_Prokka_MAG1_2_891687_890530, gnl_Prokka_MAG1_2_134126_135658, gnl_Prokka_MAG1_2_452931_451399, gnl_Prokka_MAG1_2_1581717_1583207

Subsystem: fatty acid salvage